lane122s000606_bin.3.o (franciscozorrilla/soil_auxo): Lysine biosynthesis
Organism: an organism or community that the file does not name
4 reactions and 1 gene.
The model file names no subsystems; reactions are grouped by the subsystem or pathway that their identifiers have in BiGG, VMH, KEGG or MetaCyc, so a group may be only a fragment of its pathway.

1. Dihydrodipicolinate reductase (NADH) reversible, EC 1.3.1.26
   2,3-Dihydrodipicolinate + H+ + NADH -> NAD+ + 2,3,4,5-Tetrahydrodipicolinate  (cytosol)
   MetaNetX MNXR134417

2. L-2,3,4,5-tetrahydrodipicolinate N2-acetyltransferase, EC 2.3.1.-, 2.3.1.89
   Acetyl-CoA + H2O + 2,3,4,5-Tetrahydrodipicolinate <-> CoA + N-Acetyl-L-2-amino-6-oxopimelate  (cytosol)
   Rhea 13085, 13086; KEGG R04364; MetaNetX MNXR95864

3. E N-acetyl-L,L-diaminopimelate aminotransferase, EC 2.6.1.-
   L-Glutamate + N-Acetyl-L-2-amino-6-oxopimelate <-> 2-Oxoglutarate + N6-Acetyl-LL-2,6-diaminoheptanedioate  (cytosol)
   Genes: k141_517668_flag_1_multi_2_0000_len_7325_5
   Rhea 25315, 25316; KEGG R04467; MetaNetX MNXR95434

4. N-acetyl-L,L-diaminopimelate deacetylase, EC 3.5.1.47
   H2O + N6-Acetyl-LL-2,6-diaminoheptanedioate <-> LL-2,6-Diaminoheptanedioate + Acetate  (cytosol)
   Rhea 20405, 20406; KEGG R02733; MetaNetX MNXR97140